Transport, extracellular in an organism or community that the file does not name (part 9 of 9)
Subsystem of Recon2.2_FBC_gene_names_fixed (PhysiCelldFBA/dfba_sbml_models), a genome-scale metabolic model of an organism or community that the file does not name. It holds 1466 reactions and 234 genes.
The model file names no subsystems; reactions are grouped by the subsystem or pathway that their identifiers have in BiGG, VMH, KEGG or MetaCyc, so a group may be only a fragment of its pathway.

reaction | equation | compartment | EC | gene rule | PMID
L-glycerate export | glycerate [cytoplasm] → glycerate [extracellular space] | several | - | - | -
gp1calpha hs transport | GP1c alpha [cytoplasm] ⇌ GP1c alpha [extracellular space] | several | - | - | -
gp1c hs transport | GP1c [cytoplasm] ⇌ GP1c [extracellular space] | several | - | - | -
gq1balpha hs transport | GQ1balpha [cytoplasm] ⇌ GQ1balpha [extracellular space] | several | - | - | -
gq1b hs transport | GQ1b [cytoplasm] ⇌ GQ1b [extracellular space] | several | - | - | -
guanosine facilated transport in cytosol | guanosine [extracellular space] ⇌ guanosine [cytoplasm] | several | - | HGNC_11003 or HGNC_11004 | -
guanosine transport in via proton symport reversible | guanosine [extracellular space] + H+ [extracellular space] ⇌ guanosine [cytoplasm] + H+ [cytoplasm] | several | - | HGNC_16484 | -
gt1a hs transport | alpha-Neu5Ac-(2->8)-alpha-Neu5Ac-(2->3)-beta-Gal-(1->3)-beta-GalNAc-(1->4)-[alpha-Neu5Ac-(2->3)]-beta-Gal-(1->4)-beta-Glc-(1<->1')-Cer [cytoplasm] ⇌ alpha-Neu5Ac-(2->8)-alpha-Neu5Ac-(2->3)-beta-Gal-(1->3)-beta-GalNAc-(1->4)-[alpha-Neu5Ac-(2->3)]-beta-Gal-(1->4)-beta-Glc-(1<->1')-Cer [extracellular space] | several | - | - | -
Guanine transport | guanine [extracellular space] ⇌ guanine [cytoplasm] | several | - | HGNC_11004 | -
hydrogen peroxide transport via diffusion | hydrogen peroxide [extracellular space] ⇌ hydrogen peroxide [cytoplasm] | several | - | - | -
H2O transport via diffusion | H2O [extracellular space] ⇌ H2O [cytoplasm] | several | - | HGNC_633 or HGNC_634 or HGNC_637 or HGNC_638 or HGNC_642 or HGNC_7103 | -
xenobiotic transport | umbelliferone [extracellular space] ⇌ umbelliferone [cytoplasm] | several | - | - | -
hydroxylated estrogen derivative transport | 4,17 dihydroxy estradiol [cytoplasm] ⇌ 4,17 dihydroxy estradiol [extracellular space] | several | - | - | -
fatty acid transport via diffusion | cerotate [extracellular space] ⇌ cerotate [cytoplasm] | several | - | - | -
hydroxyphenylacetate transport via diffusion | 4-hydroxyphenylacetate [cytoplasm] ⇌ 4-hydroxyphenylacetate [extracellular space] | several | - | - | -
fatty acid transport via diffusion | margarate [extracellular space] ⇌ margarate [cytoplasm] | several | - | - | -
heparan sulfate transport, golgi to extracellular | heparan sulfate proteoglycan [Golgi apparatus] → heparan sulfate proteoglycan [extracellular space] | several | - | - | -
xenobiotic transport | 6-hydroxypaclitaxel [extracellular space] ⇌ 6-hydroxypaclitaxel [cytoplasm] | several | - | - | -
Hypoxanthine transport | hypoxanthine [extracellular space] ⇌ hypoxanthine [cytoplasm] | several | - | HGNC_11004 | -
Inosine transport (diffusion) | inosine [extracellular space] ⇌ inosine [cytoplasm] | several | - | HGNC_11003 or HGNC_11004 | -
keratan sulfate II (core2) transport, golgi to extracellular | keratan sulfate II (core 2-linked) [Golgi apparatus] → keratan sulfate II (core 2-linked) [extracellular space] | several | - | - | -
keratan sulfate II (core4) transport, golgi to extracellular | keratan sulfate II (core 4-linked) [Golgi apparatus] → keratan sulfate II (core 4-linked) [extracellular space] | several | - | - | -
keratan sulfate I transport, golgi to extracellular | keratan sulfate I [Golgi apparatus] → keratan sulfate I [extracellular space] | several | - | - | -
lactose transport from Golgi to extracellular (via vesicle) | lactose [Golgi apparatus] → lactose [extracellular space] | several | - | - | -
leukotriene A4 transport | leukotriene A4(1-) [extracellular space] ⇌ leukotriene A4(1-) [cytoplasm] | several | - | HGNC_18057 | -
leukotriene B4 transport | leukotriene B4(1-) [extracellular space] ⇌ leukotriene B4(1-) [cytoplasm] | several | - | HGNC_18057 | -
leukotriene D4 transport | leukotriene D4 [extracellular space] ⇌ leukotriene D4 [cytoplasm] | several | - | - | -
leukotriene E4 transport | leukotriene E4(1-) [extracellular space] ⇌ leukotriene E4(1-) [cytoplasm] | several | - | HGNC_18057 | -
xenobiotic transport | limonene [extracellular space] ⇌ limonene [cytoplasm] | several | - | - | -
fatty acid transport via diffusion | linoelaidic acid (all trans C18:2) [extracellular space] ⇌ linoelaidic acid (all trans C18:2) [cytoplasm] | several | - | - | -
lysophosphatidylcholine transport | 1-lysophosphatidylcholine [extracellular space] ⇌ 1-lysophosphatidylcholine [cytoplasm] | several | - | - | -
monoacylglycerol 2 transport | monoglyceride [extracellular space] ⇌ monoglyceride [cytoplasm] | several | - | - | -
maltose transport (uniport) | maltose [extracellular space] ⇌ maltose [cytoplasm] | several | - | HGNC_11007 | -
Methanol diffusion | methanol [extracellular space] ⇌ methanol [cytoplasm] | several | - | - | -
metanephrine secretion via secretory vesicle (ATP driven) | ATP(4-) [cytoplasm] + H2O [cytoplasm] + L-Metanephrine [cytoplasm] → ADP(3-) [cytoplasm] + H+ [cytoplasm] + L-Metanephrine [extracellular space] + phosphate [cytoplasm] | several | - | - | -
3-mercaptolactate-cysteine disulfide transport, extracellular | 3-mercaptolactate-cysteine disulfide [cytoplasm] → 3-mercaptolactate-cysteine disulfide [extracellular space] | several | - | - | -
Methylglyoxal transport (cytosol to extracellular) | methylglyoxal [cytoplasm] → methylglyoxal [extracellular space] | several | - | - | -
n2m2nmasn transport, Golgi to extracellular | N-Acetyl-beta-D-glucosaminyl-1,2-alpha-D-mannosyl-1,3-(N-acetyl-beta-D-glucosaminyl-1,2-alpha-D-mannosyl-1,6)-(N-acetyl-beta-D-glucosaminyl-1,4)-beta-D-mannosyl-1,4-N-acetyl-beta-D-glucosaminyl-R [Golgi apparatus] → N-Acetyl-beta-D-glucosaminyl-1,2-alpha-D-mannosyl-1,3-(N-acetyl-beta-D-glucosaminyl-1,2-alpha-D-mannosyl-1,6)-(N-acetyl-beta-D-glucosaminyl-1,4)-beta-D-mannosyl-1,4-N-acetyl-beta-D-glucosaminyl-R [extracellular space] | several | - | - | -
ammonia transport via proton antiport | H+ [extracellular space] + ammonium [cytoplasm] ⇌ H+ [cytoplasm] + ammonium [extracellular space] | several | - | HGNC_10006 or HGNC_14572 | -
xenobiotic transport | naphthalene [extracellular space] ⇌ naphthalene [cytoplasm] | several | - | - | -
norepinephrine sulfate transport (diffusion) | Sulfate derivative of norepinephrine [cytoplasm] → Sulfate derivative of norepinephrine [extracellular space] | several | - | - | -
superoxide anion transport via diffusion (extracellular) | superoxide [cytoplasm] ⇌ superoxide [extracellular space] | several | - | - | -
o2 transport (diffusion) | dioxygen [extracellular space] ⇌ dioxygen [cytoplasm] | several | - | - | -
oagd3 hs transport | 9-O-Acetylated GD3 [cytoplasm] ⇌ 9-O-Acetylated GD3 [extracellular space] | several | - | - | -
oagt3 hs transport | 9-O-Acetylated GT3 [cytoplasm] ⇌ 9-O-Acetylated GT3 [extracellular space] | several | - | - | -
Octanoate transport via diffusion | octanoate [extracellular space] ⇌ octanoate [cytoplasm] | several | - | - | -
xenobiotic transport | Omeprazole c [extracellular space] ⇌ Omeprazole c [cytoplasm] | several | - | - | -
xenobiotic transport | naphthalene 1,2-oxide [extracellular space] ⇌ naphthalene 1,2-oxide [cytoplasm] | several | - | - | -
1-alkyl 2-acteylglycerol 3-phosphocholine transport | 2-acetyl-1-alkyl-sn-glycero-3-phosphocholine [extracellular space] ⇌ 2-acetyl-1-alkyl-sn-glycero-3-phosphocholine [cytoplasm] | several | - | - | -
phosphatidylethanolamine flippase | ATP(4-) [cytoplasm] + H2O [cytoplasm] + phosphatidylethanolamine [extracellular space] → ADP(3-) [cytoplasm] + H+ [cytoplasm] + phosphatidylethanolamine [cytoplasm] + phosphate [cytoplasm] | several | - | HGNC_13531 or HGNC_13542 or HGNC_45 | -
phosphatidylethanolamine transport | phosphatidylethanolamine [extracellular space] ⇌ phosphatidylethanolamine [cytoplasm] | several | - | - | -
xenobiotic transport | perillyl alcohol [extracellular space] ⇌ perillyl alcohol [cytoplasm] | several | - | - | -
PHEACGLN extracellular transport via diffusion | N(2)-phenylacetyl-L-glutaminate [cytoplasm] ⇌ N(2)-phenylacetyl-L-glutaminate [extracellular space] | several | - | - | -
fatty acid transport via diffusion | phytanate [extracellular space] ⇌ phytanate [cytoplasm] | several | - | - | -
Progesterone transport | progesterone [extracellular space] ⇌ progesterone [cytoplasm] | several | - | - | -
fatty acid transport via diffusion | pentadecanoic acid [extracellular space] ⇌ pentadecanoic acid [cytoplasm] | several | - | - | -
pyridoxamine transport via diffusion | pyridoxaminium(1+) [extracellular space] ⇌ pyridoxaminium(1+) [cytoplasm] | several | - | - | -
pyridoxine transport via diffusion | pyridoxine [extracellular space] ⇌ pyridoxine [cytoplasm] | several | - | - | -
Pyridoxal transport | pyridoxal [extracellular space] ⇌ pyridoxal [cytoplasm] | several | - | - | -
ribitol transport via passive diffusion | D-ribitol [cytoplasm] → D-ribitol [extracellular space] | several | - | - | -
fatty acid retinol efflux | fatty acid retinol [cytoplasm] → fatty acid retinol [extracellular space] | several | - | - | -
fatty acid retinol efflux (9-cis) | fatty acid 9-cis-retinol [cytoplasm] → fatty acid 9-cis-retinol [extracellular space] | several | - | - | -
fatty acid retinol efflux (11-cis) | fatty acid 11-cis-retinol [cytoplasm] → fatty acid 11-cis-retinol [extracellular space] | several | - | - | -
retinoyl glucuronide efflux | 1-O-all-trans-retinoyl-beta-glucuronic acid [cytoplasm] → 1-O-all-trans-retinoyl-beta-glucuronic acid [extracellular space] | several | - | - | -
retinol trasnport by STRA6 | All-trans-Retinol [extracellular space] → All-trans-Retinol [cytoplasm] | several | - | (HGNC_30650 and HGNC_9919 and HGNC_9922) or (HGNC_30650 and HGNC_9920 and HGNC_9922) | -
riboflavin transport (ATP dependent) | ATP(4-) [cytoplasm] + H2O [cytoplasm] + riboflavin [extracellular space] → ADP(3-) [cytoplasm] + H+ [cytoplasm] + phosphate [cytoplasm] + riboflavin [cytoplasm] | several | - | HGNC_16187 | -
Postulated transport reaction | riboflavin [extracellular space] ⇌ riboflavin [cytoplasm] | several | - | - | -
ribose transport via diffusion | D-ribose [extracellular space] ⇌ D-ribose [cytoplasm] | several | - | - | -
ribose transport in via proton symporter | H+ [extracellular space] + D-ribose [extracellular space] → H+ [cytoplasm] + D-ribose [cytoplasm] | several | - | - | -
s2l2fn2m2masn transport, Golgi to extracellular | PA6 [Golgi apparatus] → PA6 [extracellular space] | several | - | - | -
Sarcosine transport (extracellular to cytosol) | sarcosine [extracellular space] → sarcosine [cytoplasm] | several | - | - | -
sphingosylphosphorylcholine transport (diffusion) | sphingosylphosphocholine acid [cytoplasm] ⇌ sphingosylphosphocholine acid [extracellular space] | several | - | - | -
sph1p transport | sphinganine 1-phosphate(1-) [cytoplasm] ⇌ sphinganine 1-phosphate(1-) [extracellular space] | several | - | - | -
sphingosine-1-phosphate transport | sphingosine 1-phosphate(1-) [cytoplasm] ⇌ sphingosine 1-phosphate(1-) [extracellular space] | several | - | - | -
D-tagatose uptake via diffusion | D-tagatose [extracellular space] → D-tagatose [cytoplasm] | several | - | - | -
xenobiotic transport | paclitaxel [extracellular space] ⇌ paclitaxel [cytoplasm] | several | - | - | -
Thiocyanate transport via diffusion (cytosol to extracellular) | thiocyanate [cytoplasm] → thiocyanate [extracellular space] | several | - | - | -
fatty acid transport via diffusion | (6Z,9Z,12Z,15Z,18Z,21Z)-tetracosahexaenoate [extracellular space] ⇌ (6Z,9Z,12Z,15Z,18Z,21Z)-tetracosahexaenoate [cytoplasm] | several | - | - | -
fatty acid transport via diffusion | (6Z,9Z,12Z,15Z,18Z)-tetracosapentaenoate [extracellular space] ⇌ (6Z,9Z,12Z,15Z,18Z)-tetracosapentaenoate [cytoplasm] | several | - | - | -
fatty acid transport via diffusion | tetracosapentaenoic acid, n-6 [extracellular space] ⇌ tetracosapentaenoic acid, n-6 [cytoplasm] | several | - | - | -
fatty acid transport via diffusion | tetracosatetraenoic acid n-6 [extracellular space] ⇌ tetracosatetraenoic acid n-6 [cytoplasm] | several | - | - | -
tetrahydrofolate transport via anion exchange | H2O [cytoplasm] + (6S)-5,6,7,8-tetrahydrofolate(2-) [extracellular space] ⇌ H2O [extracellular space] + (6S)-5,6,7,8-tetrahydrofolate(2-) [cytoplasm] | several | - | HGNC_10937 | -
Thiamine monophosphate transport in via anion antiport | H2O [cytoplasm] + thiamine(1+) monophosphate(2-) [extracellular space] ⇌ H2O [extracellular space] + thiamine(1+) monophosphate(2-) [cytoplasm] | several | - | HGNC_10937 | -
Thiamine triphosphate transport in via anion antiport | 3 H2O [extracellular space] + thiamine(1+) triphosphate(4-) [cytoplasm] → 3 H2O [cytoplasm] + thiamine(1+) triphosphate(4-) [extracellular space] | several | - | HGNC_10937 | -
thymd transport | thymidine [extracellular space] → thymidine [cytoplasm] | several | - | HGNC_11003 or HGNC_11004 | -
thymine reversible transport via facilated diffusion | thymine [extracellular space] ⇌ thymine [cytoplasm] | several | - | HGNC_11004 | -
fatty acid transport via diffusion | all-cis-5,8,11,14,17-icosapentaenoate [extracellular space] ⇌ all-cis-5,8,11,14,17-icosapentaenoate [cytoplasm] | several | - | - | -
xenobiotic transport | Tolbutamide c [extracellular space] ⇌ Tolbutamide c [cytoplasm] | several | - | - | -
Triiodothyronine sulfate transport (diffusion) | 3,3',5-triiodo-L-thyronine sulfate [cytoplasm] → 3,3',5-triiodo-L-thyronine sulfate [extracellular space] | several | - | - | -
glucuronidated compound transport | ATP(4-) [cytoplasm] + H2O [cytoplasm] + testosterone 17-glucosiduronic acid [cytoplasm] → ADP(3-) [cytoplasm] + H+ [cytoplasm] + phosphate [cytoplasm] + testosterone 17-glucosiduronic acid [extracellular space] | several | - | HGNC_51 | -
sulfonated testosterone transport | testosterone sulfate [cytoplasm] ⇌ testosterone sulfate [extracellular space] | several | - | - | -
Testosterone transport | testosterone [extracellular space] ⇌ testosterone [cytoplasm] | several | - | - | -
thromboxane A2 transport | thromboxane A2(1-) [extracellular space] ⇌ thromboxane A2(1-) [cytoplasm] | several | - | - | -
Tyramine O-sulfate transport (diffusion) | Tyramine O-sulfate [cytoplasm] → Tyramine O-sulfate [extracellular space] | several | - | - | -
uracil transport via facilated diffusion | uracil [extracellular space] ⇌ uracil [cytoplasm] | several | - | HGNC_11004 | -
urate export from cytosol | 7,9-dihydro-1H-purine-2,6,8(3H)-trione [cytoplasm] → 7,9-dihydro-1H-purine-2,6,8(3H)-trione [extracellular space] | several | - | - | -
Urea transport via facilitate diffusion | Urea [extracellular space] ⇌ Urea [cytoplasm] | several | - | HGNC_10918 or HGNC_10919 or HGNC_11036 or HGNC_11040 | -
urea, water cotransport | H2O [extracellular space] + Urea [extracellular space] ⇌ H2O [cytoplasm] + Urea [cytoplasm] | several | - | HGNC_11036 | -
fatty acid transport via diffusion | trans-vaccenate [extracellular space] ⇌ trans-vaccenate [cytoplasm] | several | - | - | -
Vitamin D2 release | vitamin D2 [cytoplasm] → vitamin D2 [extracellular space] | several | - | - | -
Vitamin D3 release | calciol [cytoplasm] → calciol [extracellular space] | several | - | - | -
xenobiotic transport | 3-hydroxypalmitic acid [extracellular space] ⇌ 3-hydroxypalmitic acid [cytoplasm] | several | - | - | -
xenobiotic transport | 16-hydroxypalmitate [extracellular space] ⇌ 16-hydroxypalmitate [cytoplasm] | several | - | - | -
omega hydroxy testosterone transport | 19-hydroxytestosterone [cytoplasm] ⇌ 19-hydroxytestosterone [extracellular space] | several | - | - | -
xenobiotic transport | omega hydroxy tetradecanoate (n-C14:0) [extracellular space] ⇌ omega hydroxy tetradecanoate (n-C14:0) [cytoplasm] | several | - | - | -
24 trihydroxy cholesterol transport | (24S)-7alpha,24-dihydroxycholesterol [cytoplasm] ⇌ (24S)-7alpha,24-dihydroxycholesterol [extracellular space] | several | - | - | -
25 trihydroxy cholesterol transport | 7alpha,25-dihydroxycholesterol [cytoplasm] ⇌ 7alpha,25-dihydroxycholesterol [extracellular space] | several | - | - | -
27 trihydroxy cholesterol transport | 7alpha,26-dihydroxycholesterol [cytoplasm] ⇌ 7alpha,26-dihydroxycholesterol [extracellular space] | several | - | - | -
D-xylose reversible transport | aldehydo-D-xylose [extracellular space] ⇌ aldehydo-D-xylose [cytoplasm] | several | - | HGNC_11007 | -
Xylitol transport via passive diffusion | xylitol [extracellular space] ⇌ xylitol [cytoplasm] | several | - | - | -
gamma-Tocopherol (Vit. E) transport | gamma-tocopherol [extracellular space] → gamma-tocopherol [cytoplasm] | several | - | - | -
ATP-binding Cassette (ABC) TCDB:3.A.1.208.9 | ATP(4-) [endoplasmic reticulum] + bis(beta-glucosyluronate)bilirubin [endoplasmic reticulum] + H2O [endoplasmic reticulum] → ADP(3-) [endoplasmic reticulum] + bis(beta-glucosyluronate)bilirubin [extracellular space] + H+ [endoplasmic reticulum] + phosphate [endoplasmic reticulum] | several | - | HGNC_54 | -
Facilitated diffusion | FAD [extracellular space] ⇌ FAD [cytoplasm] | several | - | - | -
Diffusion | pyridoxal 5'-phosphate(2-) [extracellular space] ⇌ pyridoxal 5'-phosphate(2-) [cytoplasm] | several | - | - | -
Facilitated diffusion | UTP(4-) [cytoplasm] ⇌ UTP(4-) [extracellular space] | several | - | - | -
ATP-binding Cassette (ABC) TCDB:3.A.1.204.5 | ATP(4-) [endoplasmic reticulum] + cholesterol [endoplasmic reticulum] + H2O [endoplasmic reticulum] → ADP(3-) [endoplasmic reticulum] + cholesterol [extracellular space] + H+ [endoplasmic reticulum] + phosphate [endoplasmic reticulum] | several | - | HGNC_13886 and HGNC_13887 | -
Free diffusion | hydrosulfide [cytoplasm] ⇌ hydrosulfide [extracellular space] | several | - | - | -
Vesicular transport | ATP(4-) [peroxisome] + H2O [peroxisome] + taurocholate [peroxisome] → ADP(3-) [peroxisome] + H+ [peroxisome] + phosphate [peroxisome] + taurocholate [extracellular space] | several | - | - | -
Vesicular transport | ATP(4-) [peroxisome] + H2O [peroxisome] + taurochenodeoxycholate [peroxisome] → ADP(3-) [peroxisome] + H+ [peroxisome] + phosphate [peroxisome] + taurochenodeoxycholate [extracellular space] | several | - | - | -
Transport reaction | Xanthurenic acid [cytoplasm] ⇌ Xanthurenic acid [extracellular space] | several | - | - | -
ATP Exporter (ATP-E) TCDB:9.A.6.1.1 | ATP(4-) [cytoplasm] ⇌ ATP(4-) [extracellular space] | several | - | - | -
Phosphopantetheine Adenylyltransferase, Extracellular | ATP(4-) + H+ + pantetheine 4'-phosphate(2-) ⇌ 3'-dephospho-CoA(2-) + diphosphate(3-) | extracellular space | 2.7.7.3 | - | -
Free diffusion | formaldehyde [extracellular space] ⇌ formaldehyde [cytoplasm] | several | - | - | -
Utilized transport | bilirubin(2-) [extracellular space] → bilirubin(2-) [cytoplasm] | several | - | - | -
ATP-binding Cassette (ABC) TCDB:3.A.1.211.1 | ATP(4-) [cytoplasm] + H2O [cytoplasm] + palmitate [cytoplasm] → ADP(3-) [cytoplasm] + H+ [cytoplasm] + palmitate [extracellular space] + phosphate [cytoplasm] | several | - | HGNC_29 | -
ATP-binding Cassette (ABC) TCDB:3.A.1.211.1 | ATP(4-) [cytoplasm] + H2O [cytoplasm] + lignocerate [cytoplasm] → ADP(3-) [cytoplasm] + H+ [cytoplasm] + lignocerate [extracellular space] + phosphate [cytoplasm] | several | - | HGNC_29 | -
ATP-binding Cassette (ABC) TCDB:3.A.1.211.1 | ATP(4-) [cytoplasm] + H2O [cytoplasm] + palmitoleate [cytoplasm] → ADP(3-) [cytoplasm] + H+ [cytoplasm] + palmitoleate [extracellular space] + phosphate [cytoplasm] | several | - | HGNC_29 | -
ATP-binding Cassette (ABC) TCDB:3.A.1.211.1 | GM4-pool [cytoplasm] + ATP(4-) [cytoplasm] + H2O [cytoplasm] → GM4-pool [extracellular space] + ADP(3-) [cytoplasm] + H+ [cytoplasm] + phosphate [cytoplasm] | several | - | HGNC_29 | -
ATP-binding Cassette (ABC) TCDB:3.A.1.211.1 | ATP(4-) [cytoplasm] + decanoate [cytoplasm] + H2O [cytoplasm] → ADP(3-) [cytoplasm] + decanoate [extracellular space] + H+ [cytoplasm] + phosphate [cytoplasm] | several | - | - | -
ATP-binding Cassette (ABC) TCDB:3.A.1.208.15 | ATP(4-) [cytoplasm] + glutathionate(1-) [cytoplasm] + H2O [cytoplasm] → ADP(3-) [cytoplasm] + glutathionate(1-) [extracellular space] + H+ [cytoplasm] + phosphate [cytoplasm] | several | - | HGNC_56 | -
ATP-binding Cassette (ABC) TCDB:3.A.1.208.7 | ATP(4-) [cytoplasm] + H2O [cytoplasm] + 7,9-dihydro-1H-purine-2,6,8(3H)-trione [cytoplasm] → ADP(3-) [cytoplasm] + H+ [cytoplasm] + phosphate [cytoplasm] + 7,9-dihydro-1H-purine-2,6,8(3H)-trione [extracellular space] | several | - | HGNC_55 | -
Organic anion transporter 5 Utilized transport | 20-HETE(1-) [extracellular space] ⇌ 20-HETE(1-) [cytoplasm] | several | - | HGNC_18057 | -
transport of Alanylalanine by the apical PEPT1 amino acid transporters across the brush border cells of the enterocytes of the intestine and renal cells | D-alanyl-D-alanine [extracellular space] + H+ [extracellular space] → D-alanyl-D-alanine [cytoplasm] + H+ [cytoplasm] | several | - | HGNC_10920 | -
transport of L-Carnosine by the apical PEPT1 amino acid transporters across the brush border cells of the enterocytes of the intestine and renal cells | carnosine [extracellular space] + H+ [extracellular space] → carnosine [cytoplasm] + H+ [cytoplasm] | several | - | HGNC_10920 | -
transport of Adenosylcobalamin into the intestine | cobamamide [extracellular space] → cobamamide [cytoplasm] | several | - | - | -
CHOLESTTDe vesicular transport | cholesterol [cytoplasm] → cholesterol [extracellular space] | several | - | - | -
transport of Glycyl-glycine by the apical PEPT1 amino acid transporters across the brush border cells of the enterocytes of the intestine and renal cells | glycylglycine [extracellular space] → glycylglycine [cytoplasm] | several | - | HGNC_10920 | -
transport of Glycylleucine by the apical PEPT1 amino acid transporters across the brush border cells of the enterocytes of the intestine and renal cells | Glycylleucine [extracellular space] + H+ [extracellular space] → Glycylleucine [cytoplasm] + H+ [cytoplasm] | several | - | HGNC_10920 | -
transport of Glycylphenylalanine by the apical PEPT1 amino acid transporters across the brush border cells of the enterocytes of the intestine and renal cells | Glycylphenylalanine [extracellular space] + H+ [extracellular space] → Glycylphenylalanine [cytoplasm] + H+ [cytoplasm] | several | - | HGNC_10920 | -
transport of Glycylproline by the apical PEPT1 amino acid transporters across the brush border cells of the enterocytes of the intestine and renal cells | Gly-Pro [extracellular space] + H+ [extracellular space] → Gly-Pro [cytoplasm] + H+ [cytoplasm] | several | - | HGNC_10920 | -
Transport of Glycylsarcosine by the apical PEPT1 amino acid transporters across the brush border cells of the enterocytes of the intestine, renal cells and brain. | Glycylsarcosine [extracellular space] + H+ [extracellular space] → Glycylsarcosine [cytoplasm] + H+ [cytoplasm] | several | - | HGNC_10920 | -
transport of Leucylglycine by the apical PEPT1 amino acid transporters across the brush border cells of the enterocytes of the intestine and renal cells | H+ [extracellular space] + Leucylglycine [extracellular space] → H+ [cytoplasm] + Leucylglycine [cytoplasm] | several | - | HGNC_10920 | -
transport of Leucylleucine by the apical PEPT1 amino acid transporters across the brush border cells of the enterocytes of the intestine and renal cells | H+ [extracellular space] + Leucylleucine [extracellular space] → H+ [cytoplasm] + Leucylleucine [cytoplasm] | several | - | HGNC_10920 | -
Transport of Nicotinate | H+ [extracellular space] + nicotinic acid [extracellular space] → H+ [cytoplasm] + nicotinic acid [cytoplasm] | several | - | HGNC_8494 | -
transport of Prolylglycine by the apical PEPT1 amino acid transporters across the brush border cells of the enterocytes of the intestine and renal cells | H+ [extracellular space] + L-prolylglycine [extracellular space] → H+ [cytoplasm] + L-prolylglycine [cytoplasm] | several | - | HGNC_10920 | -
transport of taurine into the intestinal cells by PAT1 | H+ [extracellular space] + taurine [extracellular space] → H+ [cytoplasm] + taurine [cytoplasm] | several | - | HGNC_18761 | -
Transport of q10 | coenzyme Q10 [extracellular space] ⇌ coenzyme Q10 [cytoplasm] | several | - | - | -
uptake of food iron by DMT1 transporter | iron(2+) [extracellular space] + H+ [extracellular space] → iron(2+) [cytoplasm] + H+ [cytoplasm] | several | - | HGNC_10908 | -
transport of ubiquinol into lymph | ubiquinol-10 [cytoplasm] ⇌ ubiquinol-10 [extracellular space] | several | - | - | -
Exit of sulfocysteine into extra-cellular space | S-sulfo-L-cysteine [cytoplasm] ⇌ S-sulfo-L-cysteine [extracellular space] | several | - | - | -
absorption for spermine across the basolateral side | spermine(4+) [extracellular space] ⇌ spermine(4+) [cytoplasm] | several | - | HGNC_10963 | -
Transport of 3-(4-hydroxyphenyl)pyruvate | 3-(4-hydroxyphenyl)pyruvate [extracellular space] ⇌ 3-(4-hydroxyphenyl)pyruvate [cytoplasm] | several | - | - | -
Transport of 3-methyl-2-oxobutanoate | 3-methyl-2-oxobutanoate [extracellular space] ⇌ 3-methyl-2-oxobutanoate [cytoplasm] | several | - | - | -
Transport of 4-methyl-2-oxopentanoate | 4-methyl-2-oxopentanoate [extracellular space] ⇌ 4-methyl-2-oxopentanoate [cytoplasm] | several | - | - | -
Transport of 5-S-methyl-5-thioadenosine | 5'-S-methyl-5'-thioadenosine [extracellular space] ⇌ 5'-S-methyl-5'-thioadenosine [cytoplasm] | several | - | - | -
Transport of S-adenosyl-L-homocysteine | S-adenosyl-L-homocysteine [extracellular space] ⇌ S-adenosyl-L-homocysteine [cytoplasm] | several | - | - | -
Transport of 5-amino-1-(5-phospho-D-ribosyl)imidazole-4-carboxamide(2-) | 5-amino-1-(5-phospho-D-ribosyl)imidazole-4-carboxamide(2-) [extracellular space] ⇌ 5-amino-1-(5-phospho-D-ribosyl)imidazole-4-carboxamide(2-) [cytoplasm] | several | - | - | -
Transport of anthranilate | anthranilate [extracellular space] ⇌ anthranilate [cytoplasm] | several | - | - | -
Transport of N-carbamoyl-L-aspartate | N-carbamoyl-L-aspartate(2-) [extracellular space] ⇌ N-carbamoyl-L-aspartate(2-) [cytoplasm] | several | - | - | -
L-iduronate transport, extracellular | aldehydo-L-iduronate [extracellular space] ⇌ aldehydo-L-iduronate [cytoplasm] | several | - | - | -
cis-aconitate transport | cis-aconitate(3-) [extracellular space] ⇌ cis-aconitate(3-) [cytoplasm] | several | - | - | -
17beta-estradiol 3-glucosiduronic acid transport by ABCA8 | ATP(4-) [cytoplasm] + 17beta-estradiol 3-glucosiduronic acid [extracellular space] + H2O [cytoplasm] → ADP(3-) [cytoplasm] + 17beta-estradiol 3-glucosiduronic acid [cytoplasm] + H+ [cytoplasm] + phosphate [cytoplasm] | several | - | HGNC_38 | -
water and glycerol transport by AQP | glycerol [extracellular space] + H2O [extracellular space] ⇌ glycerol [cytoplasm] + H2O [cytoplasm] | several | - | HGNC_16029 or HGNC_636 or HGNC_640 or HGNC_643 | -
leukotriene transport by ABCA8 | ATP(4-) [cytoplasm] + H2O [cytoplasm] + leukotriene C4(2-) [extracellular space] → ADP(3-) [cytoplasm] + H+ [cytoplasm] + leukotriene C4(2-) [cytoplasm] + phosphate [cytoplasm] | several | - | HGNC_38 | -
heme transport by ABCG2 | ATP(4-) [cytoplasm] + H2O [cytoplasm] + ferroheme b [cytoplasm] → ADP(3-) [cytoplasm] + H+ [cytoplasm] + ferroheme b [extracellular space] + phosphate [cytoplasm] | several | - | HGNC_74 | -
vitamin transport by ABCA4 | ATP(4-) [cytoplasm] + H2O [cytoplasm] + All-trans-Retinal [extracellular space] → ADP(3-) [cytoplasm] + H+ [cytoplasm] + phosphate [cytoplasm] + All-trans-Retinal [cytoplasm] | several | - | HGNC_34 | -
5-methyltetrahydrofolate transport via anion exchange | 5-methyltetrahydrofolate(2-) [extracellular space] + H2O [cytoplasm] ⇌ 5-methyltetrahydrofolate(2-) [cytoplasm] + H2O [extracellular space] | several | - | HGNC_10937 | -
transport of THF into the protal blood | 5-methyltetrahydrofolate(2-) [cytoplasm] → 5-methyltetrahydrofolate(2-) [extracellular space] | several | - | - | -
vitamin E transport by SCARB1 | (+)-alpha-tocopherol [extracellular space] → (+)-alpha-tocopherol [cytoplasm] | several | - | HGNC_1664 and HGNC_7898 | -
efflux of alpha-Tocopherol into the lyphatics in chylomicrons | ATP(4-) [cytoplasm] + (+)-alpha-tocopherol [cytoplasm] + H2O [cytoplasm] → ADP(3-) [cytoplasm] + (+)-alpha-tocopherol [extracellular space] + H+ [cytoplasm] + phosphate [cytoplasm] | several | - | HGNC_29 | -
fatty acid transport via diffusion | all-cis-icosa-8,11,14-trienoate [extracellular space] ⇌ all-cis-icosa-8,11,14-trienoate [cytoplasm] | several | - | HGNC_10999 | -
ATP-binding Cassette (ABC) TCDB:3.A.1.211.1 | ATP(4-) [cytoplasm] + all-cis-icosa-8,11,14-trienoate [cytoplasm] + H2O [cytoplasm] → ADP(3-) [cytoplasm] + all-cis-icosa-8,11,14-trienoate [extracellular space] + H+ [cytoplasm] + phosphate [cytoplasm] | several | - | HGNC_29 | -
fatty acid transport via diffusion | elaidate [extracellular space] ⇌ elaidate [cytoplasm] | several | - | HGNC_10996 | -
ATP-binding Cassette (ABC) TCDB:3.A.1.211.1 | ATP(4-) [cytoplasm] + elaidate [cytoplasm] + H2O [cytoplasm] → ADP(3-) [cytoplasm] + elaidate [extracellular space] + H+ [cytoplasm] + phosphate [cytoplasm] | several | - | HGNC_29 | -
Histamine uniport | histaminium [extracellular space] ⇌ histaminium [cytoplasm] | several | - | HGNC_10966 or HGNC_10967 or HGNC_10969 | -
Histamine secretion via secretory vesicle (ATP driven) | ATP(4-) [cytoplasm] + H2O [cytoplasm] + histaminium [cytoplasm] → ADP(3-) [cytoplasm] + H+ [cytoplasm] + histaminium [extracellular space] + phosphate [cytoplasm] | several | - | HGNC_10934 or HGNC_10935 | -
Linoleic acid (n-C18:2) transport in via diffusion | linoleate [extracellular space] ⇌ linoleate [cytoplasm] | several | - | HGNC_10999 | -
ATP-binding Cassette (ABC) TCDB:3.A.1.211.1 | ATP(4-) [cytoplasm] + H2O [cytoplasm] + linoleate [cytoplasm] → ADP(3-) [cytoplasm] + H+ [cytoplasm] + linoleate [extracellular space] + phosphate [cytoplasm] | several | - | HGNC_29 | -
uptake of linoleic acid by the enterocytes | ATP(4-) [cytoplasm] + coenzyme A(4-) [cytoplasm] + linoleate [extracellular space] → AMP(2-) [cytoplasm] + linoleoyl-CoA [cytoplasm] + diphosphate(3-) [cytoplasm] | several | - | - | -
fatty acid transport via diffusion | alpha-linolenate [extracellular space] ⇌ alpha-linolenate [cytoplasm] | several | - | HGNC_10999 | -
ATP-binding Cassette (ABC) TCDB:3.A.1.211.1 | ATP(4-) [cytoplasm] + H2O [cytoplasm] + alpha-linolenate [cytoplasm] → ADP(3-) [cytoplasm] + H+ [cytoplasm] + alpha-linolenate [extracellular space] + phosphate [cytoplasm] | several | - | HGNC_29 | -
fatty acid transport via diffusion | gamma-linolenate [extracellular space] ⇌ gamma-linolenate [cytoplasm] | several | - | HGNC_10999 | -
ATP-binding Cassette (ABC) TCDB:3.A.1.211.1 | ATP(4-) [cytoplasm] + H2O [cytoplasm] + gamma-linolenate [cytoplasm] → ADP(3-) [cytoplasm] + H+ [cytoplasm] + gamma-linolenate [extracellular space] + phosphate [cytoplasm] | several | - | HGNC_29 | -
fatty acid transport via diffusion | (15Z)-tetracosenoate [extracellular space] ⇌ (15Z)-tetracosenoate [cytoplasm] | several | - | - | -
fatty acid transport via diffusion | oleate [extracellular space] ⇌ oleate [cytoplasm] | several | - | HGNC_10999 | -
ATP-binding Cassette (ABC) TCDB:3.A.1.211.1 | ATP(4-) [cytoplasm] + H2O [cytoplasm] + oleate [cytoplasm] → ADP(3-) [cytoplasm] + H+ [cytoplasm] + oleate [extracellular space] + phosphate [cytoplasm] | several | - | HGNC_29 | -
phosphatidylglycerol transport | phosphatidylglycerol(1-) [extracellular space] ⇌ phosphatidylglycerol(1-) [cytoplasm] | several | - | - | -
phosphatidylglycerol transport by ABCA3 | ATP(4-) [cytoplasm] + H2O [cytoplasm] + phosphatidylglycerol(1-) [cytoplasm] → ADP(3-) [cytoplasm] + H+ [cytoplasm] + phosphatidylglycerol(1-) [extracellular space] + phosphate [cytoplasm] | several | - | HGNC_33 | -
Phylloquinone transport | ATP(4-) [cytoplasm] + H2O [cytoplasm] + phylloquinone [extracellular space] → ADP(3-) [cytoplasm] + H+ [cytoplasm] + phylloquinone [cytoplasm] + phosphate [cytoplasm] | several | - | - | -
transport of vit K into lymph | phylloquinone [cytoplasm] → phylloquinone [extracellular space] | several | - | - | -
D-proline reversible transport via proton symport | H+ [extracellular space] + D-proline [extracellular space] ⇌ H+ [cytoplasm] + D-proline [cytoplasm] | several | - | HGNC_18761 | -
D-proline transport, extracellular | D-proline [cytoplasm] ⇌ D-proline [extracellular space] | several | - | - | -
phosphatidylserine flippase | ATP(4-) [cytoplasm] + H2O [cytoplasm] + phosphatidyl-L-serine(1-) [extracellular space] → ADP(3-) [cytoplasm] + H+ [cytoplasm] + phosphate [cytoplasm] + phosphatidyl-L-serine(1-) [cytoplasm] | several | - | HGNC_13531 or HGNC_13542 | -
phosphatidylserine transport | phosphatidyl-L-serine(1-) [extracellular space] ⇌ phosphatidyl-L-serine(1-) [cytoplasm] | several | - | - | -
phosphatidylserine transport by ABCA1 | ATP(4-) [cytoplasm] + H2O [cytoplasm] + phosphatidyl-L-serine(1-) [cytoplasm] → ADP(3-) [cytoplasm] + H+ [cytoplasm] + phosphate [cytoplasm] + phosphatidyl-L-serine(1-) [extracellular space] | several | - | HGNC_29 | -
fatty acid transport via diffusion | all-cis-octadeca-6,9,12,15-tetraenoic acid [extracellular space] ⇌ all-cis-octadeca-6,9,12,15-tetraenoic acid [cytoplasm] | several | - | - | -
ATP-binding Cassette (ABC) TCDB:3.A.1.211.1 | ATP(4-) [cytoplasm] + H2O [cytoplasm] + all-cis-octadeca-6,9,12,15-tetraenoic acid [cytoplasm] → ADP(3-) [cytoplasm] + H+ [cytoplasm] + phosphate [cytoplasm] + all-cis-octadeca-6,9,12,15-tetraenoic acid [extracellular space] | several | - | HGNC_29 | -
Thiamine transport in via proton  antiport | H+ [cytoplasm] + thiamine(1+) [extracellular space] ⇌ H+ [extracellular space] + thiamine(1+) [cytoplasm] | several | - | HGNC_10938 or HGNC_16266 | -
thiamine exit from the neterocytes | ATP(4-) [cytoplasm] + H2O [cytoplasm] + thiamine(1+) [cytoplasm] → ADP(3-) [cytoplasm] + H+ [cytoplasm] + phosphate [cytoplasm] + thiamine(1+) [extracellular space] | several | - | - | -
tetradecanoate (transport) | myristate [extracellular space] ⇌ myristate [cytoplasm] | several | - | HGNC_10996 | -
ATP-binding Cassette (ABC) TCDB:3.A.1.211.1 | ATP(4-) [cytoplasm] + H2O [cytoplasm] + myristate [cytoplasm] → ADP(3-) [cytoplasm] + H+ [cytoplasm] + phosphate [cytoplasm] + myristate [extracellular space] | several | - | HGNC_29 | -
ATP-binding Cassette (ABC) TCDB:3.A.1.211.1 | ATP(4-) [cytoplasm] + dodecanoate [cytoplasm] + H2O [cytoplasm] → ADP(3-) [cytoplasm] + dodecanoate [extracellular space] + H+ [cytoplasm] + phosphate [cytoplasm] | several | - | - | -
Proposed Fatty Acid Transporter (FAT) TCDB:4.C.1.1.5 | dodecanoate [extracellular space] → dodecanoate [cytoplasm] | several | - | - | -
Zinc (Zn2+)-Iron (Fe2+) Permease (ZIP), TCDB:2.A.55.2.3 | zinc(2+) [extracellular space] + H+ [extracellular space] → zinc(2+) [cytoplasm] + H+ [cytoplasm] | several | - | HGNC_10907 | -
Cation Diffusion Facilitator (CDF) TCDB:2.A.4.2.3 | zinc(2+) [cytoplasm] → zinc(2+) [extracellular space] | several | - | HGNC_11012 | -
Concentrative Nucleoside Transporter (CNT) TCDB:2.A.41.2.3 | 2'-deoxyuridine [extracellular space] + sodium(1+) [extracellular space] → 2'-deoxyuridine [cytoplasm] + sodium(1+) [cytoplasm] | several | - | HGNC_11001 or HGNC_16484 | -
Concentrative Nucleoside Transporter (CNT) TCDB:2.A.41.2.4 | 2'-deoxyinosine [extracellular space] + sodium(1+) [extracellular space] → 2'-deoxyinosine [cytoplasm] + sodium(1+) [cytoplasm] | several | - | HGNC_11002 or HGNC_16484 | -
transport of L-Ascorbate by SVCT1 or SVCT2 transporter | L-ascorbate [extracellular space] + ATP(4-) [cytoplasm] + H2O [cytoplasm] + 2 sodium(1+) [extracellular space] → ADP(3-) [cytoplasm] + L-ascorbate [cytoplasm] + H+ [cytoplasm] + 2 sodium(1+) [cytoplasm] + phosphate [cytoplasm] | several | - | HGNC_10973 or HGNC_10974 | -
transport of D-Galactose from extracellular space to cytosol of mucosal cells in small intestine | ATP(4-) [cytoplasm] + D-galactose [extracellular space] + H2O [cytoplasm] + 2 sodium(1+) [extracellular space] → ADP(3-) [cytoplasm] + D-galactose [cytoplasm] + H+ [cytoplasm] + 2 sodium(1+) [cytoplasm] + phosphate [cytoplasm] | several | - | HGNC_11036 | -